Path2Models BMID000000142594: Isoquinoline alkaloid biosynthesis
Organism: Pseudomonas aeruginosa B136-33
3 reactions and 6 genes.
The model assigns no subsystems; reactions are grouped by the KEGG pathway of their KEGG reaction, so a group may be only a fragment of its pathway. Arrows are two-way because the pipeline did not curate directions.

1. 4-(2-Aminoethyl)-1,2-benzenediol:oxygen oxidoreductase(deaminating)(flavin-containing), EC 1.4.3.21, 1.4.3.4, 1.4.3.6, 1.4.9.2
   H2O + dopamine + dioxygen <-> 3,4-dihydroxyphenylacetaldehyde + NH4(+) + hydrogen peroxide  (intracellular)
   Genes: G655_02145
   KEGG R04300

2. L-Tyrosine:oxygen oxidoreductase (deaminating), EC 1.4.3.2
   H(+) + H2O + dioxygen + L-tyrosine zwitterion <-> H(+) + NH4(+) + 3-(4-hydroxyphenyl)pyruvate + hydrogen peroxide  (intracellular)
   Genes: G655_09020 or G655_09100 or G655_12365 or G655_21000 or G655_22865
   KEGG R00729

3. L-tyrosine:2-oxoglutarate aminotransferase, EC 2.6.1.1, 2.6.1.5, 2.6.1.57, 2.6.1.9
   2-oxoglutarate + L-tyrosine zwitterion <-> 3-(4-hydroxyphenyl)pyruvate + L-glutamate  (intracellular)
   Genes: G655_09020 or G655_12365 or G655_22865 or G655_09100 or G655_21000
   KEGG R00734